FNEB6-bin-6_model_KBase_model (celawson87/reverseEcology): Tryptophan metabolism
Organism: an organism or community that the file does not name
14 reactions and 10 genes.
The model file names no subsystems; reactions are grouped by the subsystem or pathway that their identifiers have in BiGG, VMH, KEGG or MetaCyc, so a group may be only a fragment of its pathway.

1. 5-Hydroxykynurenamine decarboxy-lyase (rxn03360_c0), EC 4.1.1.28
   CO2 + 5-Hydroxykynurenamine ⇌ H+ + 5-Hydroxykynurenine  (cytosol_0)
   Genes: FNEB6-bin-6.genome.CDS.7233

2. L-Tryptophan decarboxy-lyase (rxn00484_c0), EC 4.1.1.105, 4.1.1.28
   L-Tryptophan + H+ → CO2 + Tryptamine  (cytosol_0)
   Genes: ((FNEB6-bin-6.genome.CDS.8194)) or ((FNEB6-bin-6.genome.CDS.7233))

3. rxn03366 (rxn03366_c0), EC 1.2.1.-
   H2O + NADP + 5-(2'-Formylethyl)-4,6-dihydroxypicolinate ⇌ NADPH + 2 H+ + 5-(2'-Carboxyethyl)-4,6-dihydroxypicolinate  (cytosol_0)
   Genes: FNEB6-bin-6.genome.CDS.6342

4. rxn03365 (rxn03365_c0), EC 1.2.1.-
   H2O + NAD + 5-(2'-Formylethyl)-4,6-dihydroxypicolinate ⇌ NADH + 2 H+ + 5-(2'-Carboxyethyl)-4,6-dihydroxypicolinate  (cytosol_0)
   Genes: FNEB6-bin-6.genome.CDS.6342

5. 3 indol 3 ylpyruvate carboxy lyase 2 indol 3 ylacetaldehyde forming (rxn01450_c0), EC 4.1.1.43, 4.1.1.74
   H+ + Indolepyruvate → CO2 + Indoleacetaldehyde  (cytosol_0)
   Genes: FNEB6-bin-6.genome.CDS.8194

6. 5-Hydroxy-L-tryptophan decarboxy-lyase (rxn01948_c0), EC 4.1.1.28
   H+ + 5-Hydroxy-L-tryptophan ⇌ CO2 + Serotonin  (cytosol_0)
   Genes: FNEB6-bin-6.genome.CDS.7233

7. Indole-3-acetamide amidohydrolase (rxn02222_c0), EC 3.5.1.4
   H2O + Indole-3-acetamide → NH3 + Indoleacetate  (cytosol_0)
   Genes: FNEB6-bin-6.genome.CDS.5584

8. L-tryptophan:oxygen 2,3-oxidoreductase (decyclizing) (rxn00478_c0), EC 1.13.11.11, 1.13.11.52
   O2 + L-Tryptophan → N-Formylkynurenine  (cytosol_0)
   Genes: ((FNEB6-bin-6.genome.CDS.7001)) or ((FNEB6-bin-6.genome.CDS.7001))

9. N-Formyl-L-kynurenine amidohydrolase (rxn01437_c0), EC 3.5.1.9
   H2O + N-Formylkynurenine ⇌ Formate + H+ + L-Kynurenine  (cytosol_0)
   Genes: FNEB6-bin-6.genome.CDS.4873

10. L-Kynurenine,NADPH:oxygen oxidoreductase (3-hydroxylating) (rxn01438_c0), EC 1.14.13.9
   NADPH + O2 + H+ + L-Kynurenine → H2O + NADP + 3-Hydroxy-L-kynurenine  (cytosol_0)
   Genes: FNEB6-bin-6.genome.CDS.5993

11. 3-Hydroxy-L-kynurenine hydrolase (rxn01930_c0), EC 3.7.1.3
   H2O + 3-Hydroxy-L-kynurenine → L-Alanine + H+ + 3-Hydroxyanthranilate  (cytosol_0)
   Genes: FNEB6-bin-6.genome.CDS.5992

12. Hydorogen-peroxide:hydrogen-peroxide oxidoreductase (rxn11962_c0), EC 1.11.1.21, 1.11.1.6
   4 O2 + 2 3-Hydroxyanthranilate ⇌ 2 H2O2 + 2 H+ + 2 O2- + Cinnavalininate  (cytosol_0)
   Genes: FNEB6-bin-6.genome.CDS.7162

13. 3-Hydroxyanthranilate:oxygen 3,4-oxidoreductase (decyclizing) (rxn01927_c0), EC 1.13.11.6
   O2 + 3-Hydroxyanthranilate → H+ + 2-Amino-3-carboxymuconate semialdehyde  (cytosol_0)
   Genes: ((FNEB6-bin-6.genome.CDS.5990)) or ((FNEB6-bin-6.genome.CDS.5990))

14. rxn02989 (rxn02989_c0)
   2-Amino-3-carboxymuconate semialdehyde → H2O + Quinolinate  (cytosol_0)
   Genes: FNEB6-bin-6.genome.CDS.5990